One subsystem of Generated by homology with MetaCyc database (JunGeng/Microbiota-D3), a genome-scale metabolic model of Bacteroides caccae: 10 reactions and 11 genes.

reaction | equation | compartment | EC | gene rule | PMID
fructose-bisphosphate aldolase;fructose-1,6-bisphosphate aldolase;D-fructose-1,6-bisphosphate D-glyceraldehyde-3-phosphate-lyase (glycerone-phosphate-forming);fructose bisphosphate aldolase;D-fructose 1,6-bisphosphate aldolase | beta-D-fructose 1,6-bisphosphate <-> glycerone phosphate + D-glyceraldehyde 3-phosphate | system | 4.1.2.13 | WP_005678472.1 | -
triose phosphate isomerase;D-glyceraldehyde-3-phosphate aldose-ketose-isomerase;triosephosphate isomerase;triose-phosphate isomerase | D-glyceraldehyde 3-phosphate <-> glycerone phosphate | system | 5.3.1.1 | WP_005677049.1 | -
glyceraldehyde-3-phosphate dehydrogenase;NAD-dependent glyceraldehyde-3-phosphate dehydrogenase;NAD+-dependent glyceraldehyde-3-phosphate dehydrogenase;glyceraldehyde 3-phosphate dehydrogenase | D-glyceraldehyde 3-phosphate + NAD+ + phosphate <-> 3-phospho-D-glyceroyl-phosphate + NADH + H+ | system | 1.2.1.12 | WP_005677376.1 | -
phosphoglycerate kinase;3-phosphoglycerate kinase | ATP + 3-phospho-D-glycerate <-> ADP + 3-phospho-D-glyceroyl-phosphate | system | 2.7.2.3 | WP_005678423.1 | -
2,3-bisphosphoglycerate-independent phosphoglycerate mutase;2,3-bisphosphoglycerate-dependent phosphoglycerate mutase;cofactor-independent phosphoglycerate mutase | 2-phospho-D-glycerate <-> 3-phospho-D-glycerate | system | 5.4.2.12 | WP_005677100.1 or WP_005679249.1 | -
enolase;phosphoglycerate enolase;phosphopyruvate hydratase | 2-phospho-D-glycerate <-> phosphoenolpyruvate + H2O | system | 4.2.1.11 | WP_005677550.1 | -
phosphohexose isomerase;phosphoglucose isomerase;glucose-6-phosphate isomerase;Glucose-6-phosphate isomerase;glucose 6-phosphate isomerase | D-glucose-6-phosphate <-> beta-D-fructofuranose 6-phosphate | system | 5.3.1.9 | WP_005678812.1 | -
malate dehydrogenase (oxaloacetate-decarboxylating) (NADP+) | (S)-malate + NADP+ -> CO2 + NADPH + pyruvate | system | 1.1.1.40 | WP_005679528.1 | -
malate dehydrogenase;malate dehydrogenase (NAD-linked);malate dehydrogenase (NAD) | (S)-malate + NAD+ <-> NADH + oxaloacetate + H+ | system | 1.1.1.37 | WP_005679185.1 | -
phosphoenolpyruvate carboxykinase (ATP) | ATP + oxaloacetate -> ADP + CO2 + phosphoenolpyruvate | system | 4.1.1.49 | WP_005675310.1 | -

Subsystem: gluconeogenesis I